Glutamate metabolism in an organism or community that the file does not name
Subsystem of ModelinRefCondition_4r5au (SystemsBioinformatics/cbmpy), a genome-scale metabolic model of an organism or community that the file does not name. It holds 6 reactions.
The model file names no subsystems; reactions are grouped by the subsystem or pathway that their identifiers have in BiGG, VMH, KEGG or MetaCyc, so a group may be only a fragment of its pathway.

1. Glutamate Decarboxylase, EC 4.1.1.15
   H+ + L-Glutamate => CO2 + 4-Aminobutanoate  (cytosol)

2. glutamate dehydrogenase (NADP), EC 1.4.1.13, 1.4.1.3, 1.4.1.4
   H2O + NADP+ + L-Glutamate <=> H+ + NADPH + 2-Oxoglutarate + Ammonium  (cytosol)

3. glutamate synthase (NADH2), EC 1.4.1.14
   H+ + NADH + 2-Oxoglutarate + L-Glutamine => NAD+ + 2 L-Glutamate  (cytosol)

4. glutamine synthetase, EC 6.3.1.2
   ATP + L-Glutamate + Ammonium => ADP + H+ + Phosphate + L-Glutamine  (cytosol)

5. glutaminase, EC 1.4.1.13, 1.4.7.1, 3.5.1.2
   H2O + L-Glutamine => L-Glutamate + Ammonium  (cytosol)

6. glutamyl-tRNA(Gln) amidotransferase, EC 6.3.5.7
   ATP + H2O + L-Glutamine + L-Glutamyl-tRNA(Gln) => ADP + H+ + Phosphate + L-Glutamate + L-Glutaminyl-tRNA(Gln)  (cytosol)